One subsystem of Hyphomicrobium-nitrativorans (paromita98/RECONSTRUCTION-OF-GENOME-SCALE-METABOLIC-MODEL), a genome-scale metabolic model of Hyphomicrobium nitrativorans: 21 reactions and 2 genes.

1. Ethanol:NAD+ oxidoreductase, EC 1.1.1.1
   NAD + Ethanol ⇌ H+ + NADH + Acetaldehyde  (cytosol)

2. Glycerol:NAD+ oxidoreductase, EC 1.1.1.1
   NAD + Glycerol ⇌ H+ + NADH + D-Glyceraldehyde  (cytosol)

3. L-Leucine:2-oxoglutarate aminotransferase, EC 2.6.1.42
   2-Oxoglutarate + L-Leucine ⇌ L-Glutamate + 4MOP  (cytosol)
   Genes: NC_022997_1_3575948_3575118

4. L-Valine:2-oxoglutarate aminotransferase, EC 2.6.1.42
   2-Oxoglutarate + L-Valine ⇌ L-Glutamate + 3-Methyl-2-oxobutanoate  (cytosol)
   Genes: NC_022997_1_3575948_3575118

5. L-Isoleucine:2-oxoglutarate aminotransferase, EC 2.6.1.42
   2-Oxoglutarate + L-Isoleucine ⇌ L-Glutamate + 3MOP  (cytosol)
   Genes: NC_022997_1_3575948_3575118

6. (3S)-3-Methyl-2-oxopentanoate carboxy-lyase, EC 4.1.1.72
   H+ + 3MOP → CO2 + 2-Methylbutanal  (cytosol)

7. Retinol:NAD+ oxidoreductase, EC 1.1.1.105
   NAD + Retinol ⇌ H+ + NADH + Retinal  (cytosol)
   Genes: NC_022997_1_3631641_3630841

8. Propane-1,3-diol:NAD+ 1-oxidoreductase, EC 1.1.1.1
   H+ + NADH + Propanal ⇌ NAD + Optal  (cytosol)

9. Phenylethylalcohol:NAD+ oxidoreductase, EC 1.1.1.1
   NAD + 2-phenylethanol ⇌ H+ + NADH + alpha-Tolualdehyde  (cytosol)

10. 4-Hydroxyphenylethanol:NAD+ oxidoreductase, EC 1.1.1.1
   NAD + Tyrosol ⇌ H+ + NADH + 4-Hydroxyphenylacetaldehyde  (cytosol)

11. rxn03282, EC 1.1.1.1
   NAD + 5beta-Cholestane-3alpha,7alpha,26-triol ⇌ H+ + NADH + 3alpha,7alpha-Dihydroxy-5beta-cholestan-26-al  (cytosol)

12. 3,4-Dihydroxyphenylethyleneglycol:NAD+ oxidoreductase, EC 1.1.1.1
   NAD + 3,4-Dihydroxyphenylethyleneglycol ⇌ H+ + NADH + 3,4-Dihydroxymandelaldehyde  (cytosol)

13. 3-Methylbutanol:NAD(P) oxidoreductase, EC 1.1.1.1
   NAD + Isoamyl alcohol ⇌ H+ + NADH + 3-Methylbutanal  (cytosol)

14. 1-hydroxymethylnaphthalene:NAD+ oxidoreductase, EC 1.1.1.1
   NAD + 1-Naphthalenemethanol ⇌ H+ + NADH + 1-Naphthaldehyde  (cytosol)

15. (2-naphthyl)methanol:NAD+ oxidoreductase, EC 1.1.1.1
   NAD + (2-Naphthyl)methanol ⇌ H+ + NADH + 2-Naphthaldehyde  (cytosol)

16. Trichloroethanol:NAD+ oxidoreductase, EC 1.1.1.1
   H+ + NADH + Chloral hydrate → H2O + NAD + Trichloroethanol  (cytosol)

17. alcophosphamide:NAD+ oxidoreductase, EC 1.1.1.1
   H+ + NADH + Aldophosphamide ⇌ NAD + Alcophosphamide  (cytosol)

18. 2-phenyl-1,3-propanediol monocarbamate:NAD+ oxidoreductase, EC 1.1.1.1
   NAD + 2-Phenyl-1,3-propanediol monocarbamate ⇌ H+ + NADH + 3-Carbamoyl-2-phenylpropionaldehyde  (cytosol)

19. 4-hydroxy-5-phenyltetrahydro-1,3-oxazin-2-one:NAD+ oxidoreductase, EC 1.1.1.1
   NAD + 4-Hydroxy-5-phenyltetrahydro-1,3-oxazin-2-one ⇌ H+ + NADH + 5-Phenyl-1,3-oxazinane-2,4-dione  (cytosol)

20. trans-3-Chloro-2-propene-1-ol:NAD+ oxidoreductase, EC 1.1.1.1
   NAD + trans-3-Chloro-2-propene-1-ol ⇌ H+ + NADH + 3-Chloroallyl aldehyde  (cytosol)

21. cis-3-Chloro-2-propene-1-ol:NAD+ oxidoreductase, EC 1.1.1.1
   NAD + cis-3-Chloro-2-propene-1-ol ⇌ H+ + NADH + cis-3-Chloroallyl aldehyde  (cytosol)

Genes: NC_022997_1_3575948_3575118, NC_022997_1_3631641_3630841

Subsystem: L-isoleucine degradation II